Pathway: 2-Oxocarboxylic acid metabolism - Paenibacillus lutimineralis
KEGG pathway plut01210
Organism: Paenibacillus lutimineralis (Prokaryotes > Bacteria > Bacilli > Paenibacillus)
Derived from the reference map by orthology, which does not show that the pathway is active here.
Class: Pathway map

2-Oxocarboxylic acids, also called 2-oxo acids and alpha-keto acids, are the most elementary set of metabolites that includes pyruvate (2-oxopropanoate), 2-oxobutanoate, oxaloacetate (2-oxosuccinate) and 2-oxoglutarate. This diagram illustrates the architecture of chain extension and modification reaction modules for 2-oxocarboxylic acids. The chain extension module RM001 is a tricarboxylic pathway where acetyl-CoA derived carbon is used to extend the chain length by one. The chain modification modules RM002 (including RM032) and RM033, together with a reductive amination step (RC00006 or RC00036), generate basic and branched-chain amino acids, respectively. The modification module RM030 is used in the biosynthesis of glucosinolates, a class of plant secondary metabolites, for conversion to oxime followed by addition of thio-glucose moiety. Furthermore, the chain extension from 2-oxoadipate to 2-oxosuberate is followed by coenzyme B biosynthesis in methonogenic archaea.

Valine/isoleucine biosynthesis, pyruvate => valine / 2-oxobutanoate => isoleucine (module M00019, complete in this genome):
(1) Pyruvate => (S)-2-Acetolactate. (S)-2-Acetolactate + CO2 <=> 2 Pyruvate (R00226, EC 2.2.1.6). Catalysed by acetolactate synthase I/II/III large subunit: EI981_12600, ilvB (EI981_21150); acetolactate synthase I/III small subunit: ilvN (EI981_21145).
(2) (S)-2-Acetolactate <=> 3-Hydroxy-3-methyl-2-oxobutanoic acid (R05071, EC 1.1.1.86). Catalysed by ketol-acid reductoisomerase: ilvC (EI981_21140).
(3) 3-Hydroxy-3-methyl-2-oxobutanoic acid => (R)-2,3-Dihydroxy-3-methylbutanoate. (R)-2,3-Dihydroxy-3-methylbutanoate + NADP+ <=> 3-Hydroxy-3-methyl-2-oxobutanoic acid + NADPH + H+ (R04440, EC 1.1.1.86). Catalysed by ketol-acid reductoisomerase: ilvC.
Alternative to steps 2-3: (S)-2-Acetolactate => (R)-2,3-Dihydroxy-3-methylbutanoate. (R)-2,3-Dihydroxy-3-methylbutanoate + NADP+ <=> (S)-2-Acetolactate + NADPH + H+ (R04439, EC 1.1.1.86). Catalysed by ketol-acid reductoisomerase: ilvC.
(4) (R)-2,3-Dihydroxy-3-methylbutanoate => 3-Methyl-2-oxobutanoic acid. (R)-2,3-Dihydroxy-3-methylbutanoate <=> 3-Methyl-2-oxobutanoic acid + H2O (R04441, EC 4.2.1.9). Catalysed by dihydroxy-acid dehydratase: ilvD (EI981_22370).
(5) 3-Methyl-2-oxobutanoic acid <=> L-Valine. L-Valine + 2-Oxoglutarate <=> 3-Methyl-2-oxobutanoic acid + L-Glutamate (R01214, EC 2.6.1.42). Catalysed by branched-chain amino acid aminotransferase: EI981_10870, ilvE (EI981_23005).
(6) New starting compound: 2-Oxobutanoate => (S)-2-Aceto-2-hydroxybutanoate. Pyruvate + 2-Oxobutanoate <=> (S)-2-Aceto-2-hydroxybutanoate + CO2 (R08648, EC 2.2.1.6). Catalysed by acetolactate synthase I/II/III large subunit: EI981_12600, ilvB; acetolactate synthase I/III small subunit: ilvN.
(7) (S)-2-Aceto-2-hydroxybutanoate <=> (R)-3-Hydroxy-3-methyl-2-oxopentanoate (R05069, EC 1.1.1.86). Catalysed by ketol-acid reductoisomerase: ilvC.
(8) (R)-3-Hydroxy-3-methyl-2-oxopentanoate => (R)-2,3-Dihydroxy-3-methylpentanoate. (R)-2,3-Dihydroxy-3-methylpentanoate + NADP+ <=> (R)-3-Hydroxy-3-methyl-2-oxopentanoate + NADPH + H+ (R05068, EC 1.1.1.86). Catalysed by ketol-acid reductoisomerase: ilvC.
(9) (R)-2,3-Dihydroxy-3-methylpentanoate => (S)-3-Methyl-2-oxopentanoic acid. (R)-2,3-Dihydroxy-3-methylpentanoate <=> (S)-3-Methyl-2-oxopentanoic acid + H2O (R05070, EC 4.2.1.9). Catalysed by dihydroxy-acid dehydratase: ilvD.
(10) (S)-3-Methyl-2-oxopentanoic acid <=> L-Isoleucine. L-Isoleucine + 2-Oxoglutarate <=> (S)-3-Methyl-2-oxopentanoic acid + L-Glutamate (R02199, EC 2.6.1.42). Catalysed by branched-chain amino acid aminotransferase: EI981_10870, ilvE.

Citrate cycle, first carbon oxidation, oxaloacetate => 2-oxoglutarate (module M00010, complete in this genome):
(1) Oxaloacetate + Acetyl-CoA => Citrate. Citrate + CoA <=> Acetyl-CoA + H2O + Oxaloacetate (R00351, EC 2.3.3.5). Catalysed by 2-methylcitrate synthase: EI981_19925.
(2) Citrate => Isocitrate. Citrate <=> cis-Aconitate + H2O (R01325, EC 4.2.1.3). Catalysed by aconitate hydratase A / 2-methylisocitrate dehydratase: acnA (EI981_03725). Then: Isocitrate <=> cis-Aconitate + H2O (R01900, EC 4.2.1.3). Catalysed by aconitate hydratase A / 2-methylisocitrate dehydratase: acnA. Alternatively: Citrate <=> Isocitrate (R01324, EC 4.2.1.3). Catalysed by aconitate hydratase A / 2-methylisocitrate dehydratase: acnA.
(3) Isocitrate => 2-Oxoglutarate. Isocitrate + NADP+ <=> Oxalosuccinate + NADPH + H+ (R01899, EC 1.1.1.42). Catalysed by isocitrate dehydrogenase: EI981_19920. Then: Oxalosuccinate <=> 2-Oxoglutarate + CO2 (R00268, EC 1.1.1.42). Catalysed by isocitrate dehydrogenase: EI981_19920. Alternatively: Isocitrate + NADP+ <=> 2-Oxoglutarate + CO2 + NADPH + H+ (R00267, EC 1.1.1.42). Catalysed by isocitrate dehydrogenase: EI981_19920.

Ornithine biosynthesis, glutamate => ornithine (module M00028, complete in this genome):
(1) L-Glutamate => N-Acetyl-L-glutamate. Acetyl-CoA + L-Glutamate <=> CoA + N-Acetyl-L-glutamate (R00259, EC 2.3.1.1). Catalysed by amino-acid N-acetyltransferase: EI981_08175; glutamate N-acetyltransferase / amino-acid N-acetyltransferase: argJ (EI981_26155); N-acetylglutamate synthase: EI981_21390.
(2) N-Acetyl-L-glutamate => N-Acetyl-L-glutamate 5-phosphate. ATP + N-Acetyl-L-glutamate <=> ADP + N-Acetyl-L-glutamate 5-phosphate (R02649, EC 2.7.2.8). Catalysed by acetylglutamate kinase: argB (EI981_26150).
(3) N-Acetyl-L-glutamate 5-phosphate => N-Acetyl-L-glutamate 5-semialdehyde. N-Acetyl-L-glutamate 5-semialdehyde + Orthophosphate + NADP+ <=> N-Acetyl-L-glutamate 5-phosphate + NADPH + H+ (R03443, EC 1.2.1.38). Catalysed by N-acetyl-gamma-glutamyl-phosphate reductase: EI981_26160.
(4) N-Acetyl-L-glutamate 5-semialdehyde => N-Acetylornithine. N-Acetylornithine + 2-Oxoglutarate <=> N-Acetyl-L-glutamate 5-semialdehyde + L-Glutamate (R02283, EC 2.6.1.11). Catalysed by acetylornithine/N-succinyldiaminopimelate aminotransferase: EI981_15605, EI981_26145.
(5) N-Acetylornithine => L-Ornithine. N-Acetylornithine + L-Glutamate <=> L-Ornithine + N-Acetyl-L-glutamate (R02282, EC 2.3.1.35). Catalysed by glutamate N-acetyltransferase / amino-acid N-acetyltransferase: argJ.

Leucine biosynthesis, 2-oxoisovalerate => 2-oxoisocaproate (module M00432, complete in this genome):
(1) 3-Methyl-2-oxobutanoic acid + Acetyl-CoA => alpha-Isopropylmalate. alpha-Isopropylmalate + CoA <=> Acetyl-CoA + 3-Methyl-2-oxobutanoic acid + H2O (R01213, EC 2.3.3.13). Catalysed by 2-isopropylmalate synthase: EI981_11670, EI981_19265, EI981_21135.
(2) alpha-Isopropylmalate => (2R,3S)-3-Isopropylmalate. alpha-Isopropylmalate <=> 2-Isopropylmaleate + H2O (R03968, EC 4.2.1.33). Catalysed by 3-isopropylmalate/(R)-2-methylmalate dehydratase large subunit: leuC (EI981_10705); 3-isopropylmalate/(R)-2-methylmalate dehydratase small subunit: leuD (EI981_10710). Then: (2R,3S)-3-Isopropylmalate <=> 2-Isopropylmaleate + H2O (R04001, EC 4.2.1.33). Catalysed by 3-isopropylmalate/(R)-2-methylmalate dehydratase large subunit: leuC; 3-isopropylmalate/(R)-2-methylmalate dehydratase small subunit: leuD.
(3) (2R,3S)-3-Isopropylmalate => 4-Methyl-2-oxopentanoate. (2R,3S)-3-Isopropylmalate + NAD+ <=> (2S)-2-Isopropyl-3-oxosuccinate + NADH + H+ (R04426, EC 1.1.1.85). Catalysed by 3-isopropylmalate dehydrogenase: leuB (EI981_21120). Then: 4-Methyl-2-oxopentanoate + CO2 <=> (2S)-2-Isopropyl-3-oxosuccinate (R01652). Non-enzymatic.

Isoleucine biosynthesis, pyruvate => 2-oxobutanoate (module M00535, partly present):
(1) Pyruvate => (R)-2-Methylmalate. Reaction R07399. No gene is listed for this step.
(2) (R)-2-Methylmalate => 2-Methylmaleate. (R)-2-Methylmalate <=> 2-Methylmaleate + H2O (R03896, EC 4.2.1.35). Catalysed by 3-isopropylmalate/(R)-2-methylmalate dehydratase large subunit: leuC; 3-isopropylmalate/(R)-2-methylmalate dehydratase small subunit: leuD.
(3) 2-Methylmaleate => D-erythro-3-Methylmalate. 2-Methylmaleate + H2O <=> D-erythro-3-Methylmalate (R03898, EC 4.2.1.35). Catalysed by 3-isopropylmalate/(R)-2-methylmalate dehydratase large subunit: leuC; 3-isopropylmalate/(R)-2-methylmalate dehydratase small subunit: leuD.
(4) D-erythro-3-Methylmalate => 2-Oxobutanoate. 2-Oxobutanoate + CO2 + NADH + H+ <=> D-erythro-3-Methylmalate + NAD+ (R00994, EC 1.1.1.85). Catalysed by 3-isopropylmalate dehydrogenase: leuB.

Further reactions:
L-Aspartate => 4-Phospho-L-aspartate. ATP + L-Aspartate <=> ADP + 4-Phospho-L-aspartate (R00480, EC 2.7.2.4). Catalysed by aspartate kinase: EI981_09810, dapG (EI981_17520).
4-Phospho-L-aspartate => L-Aspartate 4-semialdehyde. L-Aspartate 4-semialdehyde + Orthophosphate + NADP+ <=> 4-Phospho-L-aspartate + NADPH + H+ (R02291, EC 1.2.1.11). Catalysed by aspartate-semialdehyde dehydrogenase: asd (EI981_22815).
2-Oxoglutarate => Succinyl-CoA. 2 Reduced ferredoxin + Succinyl-CoA + CO2 + 2 H+ <=> 2 Oxidized ferredoxin + 2-Oxoglutarate + CoA (R01197, EC 1.2.7.11, 1.2.7.3). Catalysed by 2-oxoglutarate/2-oxoacid ferredoxin oxidoreductase subunit alpha: EI981_17405; 2-oxoglutarate/2-oxoacid ferredoxin oxidoreductase subunit beta: EI981_17400.
2-Oxoglutarate => Succinyl-CoA. 2-Oxoglutarate + CoA + NAD+ <=> Succinyl-CoA + CO2 + NADH + H+ (R08549, EC 1.2.1.105). Catalysed by dihydrolipoyl dehydrogenase: lpdA (EI981_09965), lpdA (EI981_11420), lpdA (EI981_12330), lpdA (EI981_18945).
2-Oxoadipate => Glutaryl-CoA. 2-Oxoadipate + CoA + NAD+ <=> Glutaryl-CoA + CO2 + NADH + H+ (R01933, EC 1.2.1.-). Catalysed by dihydrolipoyl dehydrogenase: lpdA.
2-Oxoadipate <=> L-2-Aminoadipate. L-2-Aminoadipate + 2-Oxoglutarate <=> 2-Oxoadipate + L-Glutamate (R01939, EC 2.6.1.39). Catalysed by 2-aminoadipate transaminase: EI981_15185, EI981_20830.
Pyruvate => Acetyl-CoA. Pyruvate + CoA + NAD+ <=> Acetyl-CoA + CO2 + NADH + H+ (R00209, EC 1.2.1.104). Catalysed by pyruvate dehydrogenase E1 component subunit alpha: pdhA (EI981_11405); pyruvate dehydrogenase E1 component subunit beta: EI981_11410; dihydrolipoyl dehydrogenase: lpdA; pyruvate dehydrogenase E2 component (dihydrolipoyllysine-residue acetyltransferase): EI981_11415.
Pyruvate => Acetyl-CoA. 2 Reduced ferredoxin + Acetyl-CoA + CO2 + 2 H+ <=> 2 Oxidized ferredoxin + Pyruvate + CoA (R01196, EC 1.2.7.1, 1.2.7.11). Catalysed by pyruvate ferredoxin oxidoreductase alpha subunit: EI981_17340; pyruvate ferredoxin oxidoreductase gamma subunit: EI981_17345; 2-oxoglutarate/2-oxoacid ferredoxin oxidoreductase subunit alpha: EI981_17405; 2-oxoglutarate/2-oxoacid ferredoxin oxidoreductase subunit beta: EI981_17400.
3-Methyl-2-oxobutanoic acid => 2-Methylpropanoyl-CoA. 3-Methyl-2-oxobutanoic acid + CoA + NAD+ <=> 2-Methylpropanoyl-CoA + CO2 + NADH + H+ (R01210, EC 1.2.1.25). Catalysed by 2-oxoisovalerate dehydrogenase E1 component subunit alpha: EI981_09970; 2-oxoisovalerate dehydrogenase E1 component subunit beta: EI981_09975; dihydrolipoyl dehydrogenase: lpdA; 2-oxoisovalerate dehydrogenase E2 component (dihydrolipoyl transacylase): EI981_09980.
2-Oxobutanoate => Propanoyl-CoA. 2 Oxidized ferredoxin + 2-Oxobutanoate + CoA <=> 2 Reduced ferredoxin + Propanoyl-CoA + CO2 + 2 H+ (R01199, EC 1.2.7.1). Catalysed by pyruvate ferredoxin oxidoreductase alpha subunit: EI981_17340; pyruvate ferredoxin oxidoreductase gamma subunit: EI981_17345.
2-Oxobutanoate <=> (S)-2-Aminobutanoate. (S)-2-Aminobutanoate + 2-Oxoglutarate <=> 2-Oxobutanoate + L-Glutamate (R10991, EC 2.6.1.42). Catalysed by branched-chain amino acid aminotransferase: EI981_10870, ilvE.
2-Oxobutanoate <=> (S)-2-Aminobutanoate. L-Alanine + 2-Oxobutanoate <=> Pyruvate + (S)-2-Aminobutanoate (R10992, EC 2.6.1.44). Catalysed by alanine-glyoxylate transaminase / (R)-3-amino-2-methylpropionate-pyruvate transaminase: EI981_03285.
(S)-3-Methyl-2-oxopentanoic acid => (S)-2-Methylbutanoyl-CoA. (S)-3-Methyl-2-oxopentanoic acid + CoA + NAD+ <=> (S)-2-Methylbutanoyl-CoA + CO2 + NADH + H+ (R03171, EC 1.2.1.25). Catalysed by 2-oxoisovalerate dehydrogenase E1 component subunit alpha: EI981_09970; 2-oxoisovalerate dehydrogenase E1 component subunit beta: EI981_09975; dihydrolipoyl dehydrogenase: lpdA; 2-oxoisovalerate dehydrogenase E2 component (dihydrolipoyl transacylase): EI981_09980.
alpha-Isopropylmalate => (2R,3S)-3-Isopropylmalate. (2R,3S)-3-Isopropylmalate <=> alpha-Isopropylmalate (R10170, EC 4.2.1.33). Catalysed by 3-isopropylmalate/(R)-2-methylmalate dehydratase large subunit: leuC; 3-isopropylmalate/(R)-2-methylmalate dehydratase small subunit: leuD.
(2R,3S)-3-Isopropylmalate => 4-Methyl-2-oxopentanoate. (2R,3S)-3-Isopropylmalate + NAD+ <=> 4-Methyl-2-oxopentanoate + CO2 + NADH + H+ (R10052, EC 1.1.1.85). Catalysed by 3-isopropylmalate dehydrogenase: leuB.
4-Methyl-2-oxopentanoate <=> L-Leucine. L-Leucine + 2-Oxoglutarate <=> 4-Methyl-2-oxopentanoate + L-Glutamate (R01090, EC 2.6.1.42). Catalysed by branched-chain amino acid aminotransferase: EI981_10870, ilvE.
4-Methyl-2-oxopentanoate => 3-Methylbutanoyl-CoA. 4-Methyl-2-oxopentanoate + CoA + NAD+ <=> 3-Methylbutanoyl-CoA + CO2 + NADH + H+ (R01651, EC 1.2.1.25). Catalysed by 2-oxoisovalerate dehydrogenase E1 component subunit alpha: EI981_09970; 2-oxoisovalerate dehydrogenase E1 component subunit beta: EI981_09975; dihydrolipoyl dehydrogenase: lpdA; 2-oxoisovalerate dehydrogenase E2 component (dihydrolipoyl transacylase): EI981_09980.
L-Alanine <=> Pyruvate. L-Alanine + Glyoxylate <=> Pyruvate + Glycine (R00369, EC 2.6.1.44, 2.6.1.-). Catalysed by alanine-glyoxylate transaminase / (R)-3-amino-2-methylpropionate-pyruvate transaminase: EI981_03285; 2-aminoadipate transaminase: EI981_15185, EI981_20830.
2-(2'-Methylthio)ethylmalic acid <=> 3-(2'-Methylthio)ethylmalic acid (R08620, EC 4.2.1.170). Catalysed by 3-isopropylmalate/(R)-2-methylmalate dehydratase large subunit: leuC.
Links 2-Oxo-5-methylthiopentanoic acid and Homomethionine. 2-Oxo-5-methylthiopentanoic acid + L-Amino acid <=> Homomethionine + 2-Oxo acid (R08622, EC 2.6.1.-). Catalysed by branched-chain amino acid aminotransferase: EI981_10870, ilvE.
2-(3'-Methylthio)propylmalic acid <=> 3-(3'-Methylthio)propylmalic acid (R08624, EC 4.2.1.170). Catalysed by 3-isopropylmalate/(R)-2-methylmalate dehydratase large subunit: leuC.
Links 2-Oxo-6-methylthiohexanoic acid and Dihomomethionine. 2-Oxo-6-methylthiohexanoic acid + L-Amino acid <=> Dihomomethionine + 2-Oxo acid (R08626, EC 2.6.1.-). Catalysed by branched-chain amino acid aminotransferase: EI981_10870, ilvE.
2-(4'-Methylthio)butylmalic acid <=> 3-(4'-Methylthio)butylmalic acid (R08628, EC 4.2.1.170). Catalysed by 3-isopropylmalate/(R)-2-methylmalate dehydratase large subunit: leuC.
2-(5'-Methylthio)pentylmalic acid <=> 3-(5'-Methylthio)pentylmalic acid (R08634, EC 4.2.1.170). Catalysed by 3-isopropylmalate/(R)-2-methylmalate dehydratase large subunit: leuC.
2-(6'-Methylthio)hexylmalic acid <=> 3-(6'-Methylthio)hexylmalic acid (R08641, EC 4.2.1.170). Catalysed by 3-isopropylmalate/(R)-2-methylmalate dehydratase large subunit: leuC.
2-(7'-Methylthio)heptylmalic acid <=> 3-(7'-Methylthio)heptylmalic acid (R08645, EC 4.2.1.170). Catalysed by 3-isopropylmalate/(R)-2-methylmalate dehydratase large subunit: leuC.

Modules complete in this genome:
Valine/isoleucine biosynthesis, pyruvate => valine / 2-oxobutanoate => isoleucine (M00019)
Ornithine biosynthesis, glutamate => ornithine (M00028)
Citrate cycle, first carbon oxidation, oxaloacetate => 2-oxoglutarate (M00010)
Citrate cycle, second carbon oxidation, 2-oxoglutarate => oxaloacetate (M00011)
Leucine biosynthesis, 2-oxoisovalerate => 2-oxoisocaproate (M00432)
Pyruvate oxidation, pyruvate => acetyl-CoA (M00307)
